# Nucleotide metabolism - Micrococcus yunnanensis
KEGG pathway myu01232
Organism: Micrococcus yunnanensis (Prokaryotes > Bacteria > Actinomycetota > Micrococcus)
Derived from the reference map by orthology, which does not show that the pathway is active here.
Only part of this genome's gene assignments is listed here.
Class: Pathway map

[Deoxyribonucleotide biosynthesis, ADP/GDP/CDP/UDP => dATP/dGTP/dCTP/dUTP (module M00053, complete in this genome)]
1) ADP => dADP. dADP + Thioredoxin disulfide + H2O <=> Thioredoxin + ADP (R02017, EC 1.17.4.1). Catalysed by ribonucleoside-diphosphate reductase alpha chain: nrdE (M8233_04850); ribonucleoside-diphosphate reductase beta chain: nrdF (M8233_04855).
2) dADP <=> dATP. ATP + dADP <=> ADP + dATP (R01137, EC 2.7.4.6). Catalysed by nucleoside-diphosphate kinase: ndk (M8233_04705).
3) New starting compound: GDP => dGDP. dGDP + Thioredoxin disulfide + H2O <=> GDP + Thioredoxin (R02019, EC 1.17.4.1). Catalysed by ribonucleoside-diphosphate reductase alpha chain: nrdE; ribonucleoside-diphosphate reductase beta chain: nrdF.
4) dGDP <=> dGTP. ATP + dGDP <=> ADP + dGTP (R01857, EC 2.7.4.6). Catalysed by nucleoside-diphosphate kinase: ndk.
5) New starting compound: CDP => dCDP. dCDP + Thioredoxin disulfide + H2O <=> Thioredoxin + CDP (R02024, EC 1.17.4.1). Catalysed by ribonucleoside-diphosphate reductase alpha chain: nrdE; ribonucleoside-diphosphate reductase beta chain: nrdF.
6) dCDP <=> dCTP. ATP + dCDP <=> ADP + dCTP (R02326, EC 2.7.4.6). Catalysed by nucleoside-diphosphate kinase: ndk.
7) New starting compound: UDP <=> dUDP. dUDP + Thioredoxin disulfide + H2O <=> Thioredoxin + UDP (R02018, EC 1.17.4.1). Catalysed by ribonucleoside-diphosphate reductase alpha chain: nrdE; ribonucleoside-diphosphate reductase beta chain: nrdF.
8) dUDP <=> dUTP. ATP + dUDP <=> ADP + dUTP (R02331, EC 2.7.4.6). Catalysed by nucleoside-diphosphate kinase: ndk.

[Pyrimidine deoxyribonucleotide biosynthesis, UDP => dTTP (module M00938, complete in this genome)]
1) UDP <=> dUDP. Reaction R02018 (nrdE, nrdF), as in step 7 of module M00053.
2) dUDP <=> dUTP. Reaction R02331 (ndk), as in step 8 of module M00053.
3) dUTP => dUMP. dUTP + H2O <=> dUMP + Diphosphate (R02100, EC 3.6.1.23). Catalysed by dUTP diphosphatase: dut (M8233_06285).
4) dUMP => dTMP. dUMP + 5,10-Methylenetetrahydrofolate <=> Dihydrofolate + dTMP (R02101, EC 2.1.1.45). Catalysed by thymidylate synthase: M8233_08350.
5) dTMP => dTDP. ATP + dTMP <=> ADP + dTDP (R02094, EC 2.7.4.9). Catalysed by dTMP kinase: tmk (M8233_01610).
6) dTDP <=> dTTP. ATP + dTDP <=> ADP + dTTP (R02093, EC 2.7.4.6). Catalysed by nucleoside-diphosphate kinase: ndk.

[Guanine ribonucleotide biosynthesis, IMP => GDP,GTP (module M00050, complete in this genome)]
1) IMP => Xanthosine 5'-phosphate. IMP + NAD+ + H2O <=> Xanthosine 5'-phosphate + NADH + H+ (R01130, EC 1.1.1.205). Catalysed by IMP dehydrogenase: M8233_07875, guaB (M8233_07880).
2) Xanthosine 5'-phosphate => GMP. ATP + Xanthosine 5'-phosphate + Ammonia <=> AMP + Diphosphate + GMP (R01230, EC 6.3.5.2). Catalysed by GMP synthase (glutamine-hydrolysing): M8233_01365, guaA (M8233_07860). Alternatively: ATP + Xanthosine 5'-phosphate + L-Glutamine + H2O <=> AMP + Diphosphate + GMP + L-Glutamate (R01231, EC 6.3.5.2). Catalysed by GMP synthase (glutamine-hydrolysing): M8233_01365, guaA.
3) GMP <=> GDP. ATP + GMP <=> ADP + GDP (R00332, EC 2.7.4.8). Catalysed by guanylate kinase: gmk (M8233_05965).
4) GDP <=> GTP. ATP + GDP <=> ADP + GTP (R00330, EC 2.7.4.6). Catalysed by nucleoside-diphosphate kinase: ndk.

[Pyrimidine ribonucleotide biosynthesis, UMP => UDP/UTP,CDP/CTP (module M00052, complete in this genome)]
1) UMP <=> UDP. ATP + UMP <=> ADP + UDP (R00158, EC 2.7.4.22). Catalysed by uridylate kinase: pyrH (M8233_03115).
2) UDP <=> UTP. ATP + UDP <=> ADP + UTP (R00156, EC 2.7.4.6). Catalysed by nucleoside-diphosphate kinase: ndk.
3) UTP => CTP. ATP + UTP + Ammonia <=> ADP + Orthophosphate + CTP (R00571, EC 6.3.4.2). Catalysed by CTP synthase: M8233_06805. Alternatively: ATP + UTP + L-Glutamine + H2O <=> ADP + Orthophosphate + CTP + L-Glutamate (R00573, EC 6.3.4.2). Catalysed by CTP synthase: M8233_06805.
4) CTP <=> CDP. ATP + CDP <=> ADP + CTP (R00570, EC 2.7.4.6). Catalysed by nucleoside-diphosphate kinase: ndk.

[Adenine ribonucleotide biosynthesis, IMP => ADP,ATP (module M00049, complete in this genome)]
1) IMP => N6-(1,2-Dicarboxyethyl)-AMP. GTP + IMP + L-Aspartate <=> GDP + Orthophosphate + N6-(1,2-Dicarboxyethyl)-AMP (R01135, EC 6.3.4.4). Catalysed by adenylosuccinate synthase: M8233_00870.
2) N6-(1,2-Dicarboxyethyl)-AMP => AMP. N6-(1,2-Dicarboxyethyl)-AMP <=> Fumarate + AMP (R01083, EC 4.3.2.2). Catalysed by adenylosuccinate lyase: purB (M8233_09795).
3) AMP <=> ADP. ATP + AMP <=> 2 ADP (R00127, EC 2.7.4.3). Catalysed by adenylate kinase: M8233_08105.
4) ADP <=> ATP. ATP + NDP <=> ADP + Nucleoside triphosphate (R00331, EC 2.7.4.6). Catalysed by nucleoside-diphosphate kinase: ndk.

[Further reactions]
Adenosine => Inosine. Adenosine + H2O <=> Inosine + Ammonia (R01560, EC 3.5.4.4). Catalysed by adenosine deaminase: M8233_02250; purine-nucleoside/S-methyl-5'-thioadenosine phosphorylase / adenosine deaminase: M8233_06505.
Inosine <=> Hypoxanthine. Inosine + Orthophosphate <=> Hypoxanthine + alpha-D-Ribose 1-phosphate (R01863, EC 2.4.2.1). Catalysed by purine-nucleoside phosphorylase: M8233_02715; purine-nucleoside/S-methyl-5'-thioadenosine phosphorylase / adenosine deaminase: M8233_06505.
Guanosine <=> Guanine. Guanosine + Orthophosphate <=> Guanine + alpha-D-Ribose 1-phosphate (R02147, EC 2.4.2.1). Catalysed by purine-nucleoside phosphorylase: M8233_02715; purine-nucleoside/S-methyl-5'-thioadenosine phosphorylase / adenosine deaminase: M8233_06505.
Adenine <=> AMP. AMP + Diphosphate <=> Adenine + 5-Phospho-alpha-D-ribose 1-diphosphate (R00190, EC 2.4.2.7). Catalysed by adenine phosphoribosyltransferase: M8233_06665.
Hypoxanthine => IMP. IMP + Diphosphate <=> Hypoxanthine + 5-Phospho-alpha-D-ribose 1-diphosphate (R01132, EC 2.4.2.8). Catalysed by hypoxanthine phosphoribosyltransferase: hpt (M8233_00330).
GMP => IMP. IMP + Ammonia + NADP+ <=> GMP + NADPH + H+ (R01134, EC 1.7.1.7). Catalysed by GMP reductase: M8233_03600.
dGTP => Deoxyguanosine. dGTP + H2O <=> Deoxyguanosine + Triphosphate (R01856, EC 3.1.5.1). Catalysed by dGTPase: M8233_02885.
Deoxyguanosine <=> Guanine. Deoxyguanosine + Orthophosphate <=> Guanine + 2-Deoxy-D-ribose 1-phosphate (R01969, EC 2.4.2.1). Catalysed by purine-nucleoside phosphorylase: M8233_02715.
Guanine => GMP. GMP + Diphosphate <=> Guanine + 5-Phospho-alpha-D-ribose 1-diphosphate (R01229, EC 2.4.2.8). Catalysed by hypoxanthine phosphoribosyltransferase: hpt.
dGMP <=> dGDP. ATP + dGMP <=> ADP + dGDP (R02090, EC 2.7.4.8). Catalysed by guanylate kinase: gmk.
Uracil => UMP. UMP + Diphosphate <=> Uracil + 5-Phospho-alpha-D-ribose 1-diphosphate (R00966, EC 2.4.2.9). Catalysed by uracil phosphoribosyltransferase: upp (M8233_01495); pyrimidine operon attenuation protein / uracil phosphoribosyltransferase: pyrR (M8233_06005).
Uridine => UMP. ATP + Uridine <=> ADP + UMP (R00964, EC 2.7.1.48). Catalysed by uridine kinase: M8233_04885.
Uridine => UMP. GTP + Uridine <=> GDP + UMP (R00968, EC 2.7.1.48). Catalysed by uridine kinase: M8233_04885.
Cytidine => CMP. ATP + Cytidine <=> ADP + CMP (R00513, EC 2.7.1.48). Catalysed by uridine kinase: M8233_04885.
CMP <=> CDP. ATP + CMP <=> ADP + CDP (R00512, EC 2.7.4.25). Catalysed by CMP/dCMP kinase: cmk (M8233_06740).
Cytidine => CMP. GTP + Cytidine <=> GDP + CMP (R00517, EC 2.7.1.48). Catalysed by uridine kinase: M8233_04885.
Cytidine => Uridine. Cytidine + H2O <=> Uridine + Ammonia (R01878, EC 3.5.4.5). Catalysed by cytidine deaminase: M8233_02235.
dUMP => dUDP. ATP + dUMP <=> ADP + dUDP (R02098, EC 2.7.4.9). Catalysed by dTMP kinase: tmk.
Deoxyuridine => dUMP. ATP + Deoxyuridine <=> ADP + dUMP (R02099, EC 2.7.1.21). Catalysed by thymidine kinase: M8233_00800.
dCMP <=> dCDP. ATP + dCMP <=> ADP + dCDP (R01665, EC 2.7.4.25). Catalysed by CMP/dCMP kinase: cmk.
Deoxycytidine => Deoxyuridine. Deoxycytidine + H2O <=> Deoxyuridine + Ammonia (R02485, EC 3.5.4.5). Catalysed by cytidine deaminase: M8233_02235.
dCTP => dUTP. dCTP + H2O <=> dUTP + Ammonia (R02325, EC 3.5.4.13). Catalysed by dCTP deaminase: dcd (M8233_09015).
Thymidine => dTMP. ATP + Thymidine <=> ADP + dTMP (R01567, EC 2.7.1.21). Catalysed by thymidine kinase: M8233_00800.
Thymidine <=> Thymine. Thymidine + Orthophosphate <=> Thymine + 2-Deoxy-D-ribose 1-phosphate (R01570, EC 2.4.2.4). Catalysed by thymidine phosphorylase: M8233_02240.
Inosine => Hypoxanthine. Inosine + H2O <=> Hypoxanthine + D-Ribose (R01770, EC 3.2.2.1). Catalysed by purine nucleosidase: M8233_03060.
Adenosine => Adenine. Adenosine + H2O <=> Adenine + D-Ribose (R01245, EC 3.2.2.1). Catalysed by purine nucleosidase: M8233_03060.
Adenosine <=> Adenine. Adenosine + Orthophosphate <=> Adenine + alpha-D-Ribose 1-phosphate (R01561, EC 2.4.2.1). Catalysed by purine-nucleoside phosphorylase: M8233_02715; purine-nucleoside/S-methyl-5'-thioadenosine phosphorylase / adenosine deaminase: M8233_06505.
Xanthine => Xanthosine 5'-phosphate. Xanthosine 5'-phosphate + Diphosphate <=> Xanthine + 5-Phospho-alpha-D-ribose 1-diphosphate (R02142, EC 2.4.2.8). Catalysed by hypoxanthine phosphoribosyltransferase: hpt.
Xanthosine => Xanthine. Xanthosine + H2O <=> Xanthine + D-Ribose (R02143, EC 3.2.2.1). Catalysed by purine nucleosidase: M8233_03060.
Xanthosine <=> Xanthine. Xanthosine + Orthophosphate <=> Xanthine + alpha-D-Ribose 1-phosphate (R02297, EC 2.4.2.1). Catalysed by purine-nucleoside phosphorylase: M8233_02715.
Guanosine => Guanine. Guanosine + H2O <=> Guanine + D-Ribose (R01677, EC 3.2.2.1). Catalysed by purine nucleosidase: M8233_03060.
XTP => Xanthosine 5'-phosphate. XTP + H2O <=> Xanthosine 5'-phosphate + Diphosphate (R02720, EC 3.6.1.66). Catalysed by XTP/dITP diphosphohydrolase: M8233_03920.
dIDP <=> dITP. ATP + dIDP <=> ADP + dITP (R03530, EC 2.7.4.6). Catalysed by nucleoside-diphosphate kinase: ndk.
dITP => 2'-Deoxyinosine 5'-phosphate. dITP + H2O <=> 2'-Deoxyinosine 5'-phosphate + Diphosphate (R03531, EC 3.6.1.66). Catalysed by XTP/dITP diphosphohydrolase: M8233_03920.
Deoxyinosine <=> Hypoxanthine. Deoxyinosine + Orthophosphate <=> Hypoxanthine + 2-Deoxy-D-ribose 1-phosphate (R02748, EC 2.4.2.1). Catalysed by purine-nucleoside phosphorylase: M8233_02715.
IDP <=> ITP. ATP + IDP <=> ADP + ITP (R00722, EC 2.7.4.6). Catalysed by nucleoside-diphosphate kinase: ndk.
dAMP <=> dADP. ATP + dAMP <=> ADP + dADP (R01547, EC 2.7.4.3). Catalysed by adenylate kinase: M8233_08105.
Deoxyadenosine => Deoxyinosine. Deoxyadenosine + H2O <=> Deoxyinosine + Ammonia (R02556, EC 3.5.4.4). Catalysed by adenosine deaminase: M8233_02250.
Deoxyadenosine <=> Adenine. Deoxyadenosine + Orthophosphate <=> Adenine + 2-Deoxy-D-ribose 1-phosphate (R02557, EC 2.4.2.1). Catalysed by purine-nucleoside phosphorylase: M8233_02715.

[Modules complete in this genome]
Adenine ribonucleotide biosynthesis, IMP => ADP,ATP (M00049)
Guanine ribonucleotide biosynthesis, IMP => GDP,GTP (M00050)
Pyrimidine ribonucleotide biosynthesis, UMP => UDP/UTP,CDP/CTP (M00052)
Deoxyribonucleotide biosynthesis, ADP/GDP/CDP/UDP => dATP/dGTP/dCTP/dUTP (M00053)
Pyrimidine deoxyribonucleotide biosynthesis, UDP => dTTP (M00938)
